Folate biosynthesis in [Eubacterium] siraeum DSM 15702
Subsystem of . (ModelSEED/MicrobiomeNotebooks), a genome-scale metabolic model of [Eubacterium] siraeum DSM 15702. It holds 7 reactions and 2 genes.
The model file names no subsystems; reactions are grouped by the subsystem or pathway that their identifiers have in BiGG, VMH, KEGG or MetaCyc, so a group may be only a fragment of its pathway.

reaction | equation | compartment | EC | gene rule | PMID
rxn03167_c0: 2-Amino-4-hydroxy-6-(erythro-1,2,3-trihydroxypropyl) dihydropteridine triphosphate phosphohydrolase (alkaline optimum) | 3 H2O + 7,8-Dihydroneopterin 3'-triphosphate → 3 Phosphate + 3 H+ + Dihydroneopterin | cytosol | 3.1.3.1 | EIBLKL_03985 | -
rxn02504_c0: 2-amino-4-hydroxy-6-(D-erythro-1,2,3-trihydroxypropyl)-7,8-dihydropteridine glycolaldehyde-lyase | Dihydroneopterin → Glycolaldehyde + 6-hydroxymethyl dihydropterin | cytosol | 4.1.2.25 | - | -
rxn02200_c0: 2-amino-4-hydroxy-6-hydroxymethyl-7,8-dihydropteridine:4-aminobenzoate 2-amino-4-hydroxydihydropteridine-6-methenyltransferase | ABEE + 6-hydroxymethyl dihydropterin → H2O + Dihydropteroate | cytosol | 2.5.1.15 | - | -
rxn01603_c0: 7,8-dihydropteroate:L-glutamate ligase (ADP-forming) | ATP + L-Glutamate + Dihydropteroate → ADP + Phosphate + H+ + Dihydrofolate | cytosol | 6.3.2.12, 6.3.2.17 | EIBLKL_11385 and EIBLKL_11385 | -
rxn01257_c0: chorismate:L-glutamine aminotransferase | L-Glutamine + Chorismate → L-Glutamate + ADC | cytosol | 2.6.1.85 | - | -
rxn00689_c0: Tetrahydrofolate:L-glutamate gamma-ligase (ADP-forming) | ATP + L-Glutamate + Tetrahydrofolate → ADP + Phosphate + H+ + THF-L-glutamate | cytosol | 6.3.2.17 | EIBLKL_11385 | -
rxn03841_c0: 4-amino-4-deoxychorismate pyruvate-lyase | ADC → Pyruvate + H+ + ABEE | cytosol | 4.1.3.38 | - | -

Genes: EIBLKL_03985, EIBLKL_11385